Thiamine metabolism in Alkalilimnicola ehrlichii MLHE-1
Subsystem of KBase model GCF_000014785.1, a genome-scale metabolic model of Alkalilimnicola ehrlichii MLHE-1. It holds 6 reactions and 5 genes.
The model file names no subsystems; reactions are grouped by the subsystem or pathway that their identifiers have in BiGG, VMH, KEGG or MetaCyc, so a group may be only a fragment of its pathway.

- ATP + Toxopyrimidine ⇌ ADP + H+ + 4-Amino-5-phosphomethyl-2-methylpyrimidine in the cytosol. ATP:4-amino-5-hydroxymethyl-2-methylpyrimidine 5-phosphotransferase (EC 2.7.1.49), encoded by MLG_RS09220.
- ATP + H+ + 4-Amino-5-phosphomethyl-2-methylpyrimidine ⇌ ADP + 4-Amino-2-methyl-5-diphosphomethylpyrimidine in the cytosol. ATP:4-amino-2-methyl-5-phosphomethylpyrimidine phosphotransferase (EC 2.7.4.7), encoded by MLG_RS09220.
- 4-Methyl-5--2-phosphoethyl-thiazole + 4-Amino-2-methyl-5-diphosphomethylpyrimidine ⇌ PPi + Thiamine phosphate in the cytosol. 2-methyl-4-amino-5-hydroxymethylpyrimidine-diphosphate:4-methyl-5-(2-phosphoethyl)-thiazole 2-methyl-4-aminopyridine-5-methenyltransferase (EC 2.5.1.3), encoded by MLG_RS10490.
- ATP + H+ + Thiamine phosphate ⇌ ADP + TPP in the cytosol. ATP:thiamin-phosphate phosphotransferase (EC 2.7.4.16), encoded by MLG_RS01930.
- Glycine → 3 H+ + Iminoglycine in the cytosol. glycine oxidase (EC 1.4.3.19), encoded by MLG_RS02085.
- Pyruvate + H+ + Glyceraldehyde3-phosphate → CO2 + 1-deoxy-D-xylulose5-phosphate in the cytosol. 1-Deoxy-D-xylulose-5-phosphate pyruvate-lyase (carboxylating) (EC 2.2.1.7), encoded by MLG_RS07060.

Genes: MLG_RS10490, MLG_RS09220, MLG_RS02085, MLG_RS07060, MLG_RS01930